Glycerophospholipid Metabolism in Escherichia coli str. K-12 substr. MG1655 (part 2 of 2)
Subsystem of Ecoli2011-iJO1366 (ankueken/network_reduction_by_balanced_complexes), a genome-scale metabolic model of Escherichia coli str. K-12 substr. MG1655. It holds 229 reactions and 23 genes.

120. Lysophospholipase L2 (2-acylglycerophosphoethanolamine, n-C18:0), EC 3.1.1.5
   2-Acyl-sn-glycero-3-phosphoethanolamine (n-C18:0) + H2O → sn-Glycero-3-phosphoethanolamine + H+ + octadecanoate (n-C18:0)  (cytoplasm)
   Genes: pldB

121. Lysophospholipase L2 (2-acylglycerophosphoethanolamine, n-C18:1), EC 3.1.1.5
   2-Acyl-sn-glycero-3-phosphoethanolamine (n-C18:1) + H2O → sn-Glycero-3-phosphoethanolamine + H+ + octadecenoate (n-C18:1)  (cytoplasm)
   Genes: pldB

122. Lysophospholipase L2 (2-acylglycerophosphoglycerol, n-C12:0), EC 3.1.1.5
   2-Acyl-sn-glycero-3-phosphoglycerol (n-C12:0) + H2O → Dodecanoate (n-C12:0) + Glycerophosphoglycerol + H+  (cytoplasm)
   Genes: pldB

123. Glycerophosphodiester phosphodiesterase (Glycerophosphoglycerol), EC 3.1.4.46
   Glycerophosphoglycerol + H2O → Glycerol + Glycerol 3-phosphate + H+  (cytoplasm)
   Genes: ugpQ

124. Lysophospholipase L2 (2-acylglycerophosphoglycerol, n-C14:0), EC 3.1.1.5
   2-Acyl-sn-glycero-3-phosphoglycerol (n-C14:0) + H2O → Glycerophosphoglycerol + H+ + tetradecanoate (n-C14:0)  (cytoplasm)
   Genes: pldB

125. Lysophospholipase L2 (2-acylglycerophosphoglycerol, n-C14:1), EC 3.1.1.5
   2-Acyl-sn-glycero-3-phosphoglycerol (n-C14:1) + H2O → Glycerophosphoglycerol + H+ + tetradecenoate (n-C14:1)  (cytoplasm)
   Genes: pldB

126. Lysophospholipase L2 (2-acylglycerophosphoglycerol, n-C16:0), EC 3.1.1.5
   2-Acyl-sn-glycero-3-phosphoglycerol (n-C16:0) + H2O → Glycerophosphoglycerol + H+ + Hexadecanoate (n-C16:0)  (cytoplasm)
   Genes: pldB

127. Lysophospholipase L2 (2-acylglycerophosphoglycerol, n-C16:1), EC 3.1.1.5
   2-Acyl-sn-glycero-3-phosphoglycerol (n-C16:1) + H2O → Glycerophosphoglycerol + H+ + Hexadecenoate (n-C16:1)  (cytoplasm)
   Genes: pldB

128. Lysophospholipase L2 (2-acylglycerophosphoglycerol, n-C18:0), EC 3.1.1.5
   2-Acyl-sn-glycero-3-phosphoglycerol (n-C18:0) + H2O → Glycerophosphoglycerol + H+ + octadecanoate (n-C18:0)  (cytoplasm)
   Genes: pldB

129. Lysophospholipase L2 (2-acylglycerophosphoglycerol, n-C18:1), EC 3.1.1.5
   2-Acyl-sn-glycero-3-phosphoglycerol (n-C18:1) + H2O → Glycerophosphoglycerol + H+ + octadecenoate (n-C18:1)  (cytoplasm)
   Genes: pldB

130. phosphatidylglycerol phosphate phosphatase (periplasm, n-C14:0), EC 3.1.3.27
   H2O + Phosphatidylglycerophosphate (didodecanoyl, n-C12:0) → Phosphatidylglycerol (didodecanoyl, n-C12:0) + Phosphate  (periplasm)
   Genes: pgpA or pgpB

131. cardiolipin synthase (periplasmic, n-C12:0)
   2 Phosphatidylglycerol (didodecanoyl, n-C12:0) → cardiolipin (tetradodecanoyl, n-C12:0) + Glycerol  (periplasm)
   Genes: clsB or clsA

132. cardiolipin hydrolase (periplasm, n-C12:0)
   cardiolipin (tetradodecanoyl, n-C12:0) + H2O → H+ + 1,2-didodecanoyl-sn-glycerol 3-phosphate + Phosphatidylglycerol (didodecanoyl, n-C12:0)  (periplasm)

133. Phosphatidate phosphatase (periplasmic, n-C12:0), EC 3.1.3.4
   H2O + 1,2-didodecanoyl-sn-glycerol 3-phosphate → 1,2-Diacyl-sn-glycerol (didodecanoyl, n-C12:0) + Phosphate  (periplasm)
   Genes: pgpB

134. Phospholipase A1 (phosphatidate, n-C12:0) (periplasm), EC 3.1.1.32
   H2O + 1,2-didodecanoyl-sn-glycerol 3-phosphate → 2-dodecanoyl-sn-glycerol 3-phosphate + Dodecanoate (n-C12:0)  (periplasm)
   Genes: pldA

135. Phospholipase A2 (phosphatidate, n-C12:0) (periplasm), EC 3.1.1.4
   H2O + 1,2-didodecanoyl-sn-glycerol 3-phosphate → 1-dodecanoyl-sn-glycerol 3-phosphate + Dodecanoate (n-C12:0) + H+  (periplasm)
   Genes: pldA

136. Lysophospholipase L1 (2-acylglycerophosphotidate, n-C12:0) (periplasm), EC 3.1.1.5
   1-dodecanoyl-sn-glycerol 3-phosphate + H2O → Dodecanoate (n-C12:0) + Glycerol 3-phosphate + H+  (periplasm)
   Genes: tesA

137. Phospholipase A1 (phosphatidylglycerol, n-C12:0) (periplasm), EC 3.1.1.32
   H2O + Phosphatidylglycerol (didodecanoyl, n-C12:0) → 2-Acyl-sn-glycero-3-phosphoglycerol (n-C12:0) + Dodecanoate (n-C12:0) + H+  (periplasm)
   Genes: pldA

138. Phospholipase A2 (phosphatidylglycerol, n-C12:0) (periplasm), EC 3.1.1.4
   H2O + Phosphatidylglycerol (didodecanoyl, n-C12:0) → 1-Acyl-sn-glycero-3-phosphoglycerol (n-C12:0) + Dodecanoate (n-C12:0) + H+  (periplasm)
   Genes: pldA

139. Lysophospholipase L1 (2-acylglycerophosphoglycerol, n-C12:0) (periplasm), EC 3.1.1.5
   1-Acyl-sn-glycero-3-phosphoglycerol (n-C12:0) + H2O → Dodecanoate (n-C12:0) + Glycerophosphoglycerol + H+  (periplasm)
   Genes: tesA

140. Glycerophosphodiester phosphodiesterase (Glycerophosphoglycerol), EC 3.1.4.46
   Glycerophosphoglycerol + H2O → Glycerol + Glycerol 3-phosphate + H+  (periplasm)
   Genes: glpQ

141. cardiolipin synthase (periplasmic, n-C12:0)
   cardiolipin (tetradodecanoyl, n-C12:0) + Glycerol → 2 Phosphatidylglycerol (didodecanoyl, n-C12:0)  (periplasm)
   Genes: clsB or clsA

142. cardiolipin synthase (periplasmic, n-C14:0)
   cardiolipin (tetratetradecanoyl, n-C14:0) + Glycerol → 2 Phosphatidylglycerol (ditetradecanoyl, n-C14:0)  (periplasm)
   Genes: clsA or clsB

143. cardiolipin synthase (periplasmic, n-C14:0)
   2 Phosphatidylglycerol (ditetradecanoyl, n-C14:0) → cardiolipin (tetratetradecanoyl, n-C14:0) + Glycerol  (periplasm)
   Genes: clsA or clsB

144. cardiolipin hydrolase (periplasm, n-C14:0)
   cardiolipin (tetratetradecanoyl, n-C14:0) + H2O → H+ + 1,2-ditetradecanoyl-sn-glycerol 3-phosphate + Phosphatidylglycerol (ditetradecanoyl, n-C14:0)  (periplasm)

145. Phosphatidate phosphatase (periplasmic, n-C14:0), EC 3.1.3.4
   H2O + 1,2-ditetradecanoyl-sn-glycerol 3-phosphate → 1,2-Diacyl-sn-glycerol (ditetradecanoyl, n-C14:0) + Phosphate  (periplasm)
   Genes: pgpB

146. Phospholipase A1 (phosphatidate, n-C14:0) (periplasm), EC 3.1.1.32
   H2O + 1,2-ditetradecanoyl-sn-glycerol 3-phosphate → 2-tetradecanoyl-sn-glycerol 3-phosphate + tetradecanoate (n-C14:0)  (periplasm)
   Genes: pldA

147. Phospholipase A2 (phosphatidate, n-C14:0) (periplasm), EC 3.1.1.4
   H2O + 1,2-ditetradecanoyl-sn-glycerol 3-phosphate → 1-tetradecanoyl-sn-glycerol 3-phosphate + H+ + tetradecanoate (n-C14:0)  (periplasm)
   Genes: pldA

148. Lysophospholipase L1 (2-acylglycerophosphotidate, n-C14:0) (periplasm), EC 3.1.1.5
   1-tetradecanoyl-sn-glycerol 3-phosphate + H2O → Glycerol 3-phosphate + H+ + tetradecanoate (n-C14:0)  (periplasm)
   Genes: tesA

149. Phospholipase A1 (phosphatidylglycerol, n-C14:0) (periplasm), EC 3.1.1.32
   H2O + Phosphatidylglycerol (ditetradecanoyl, n-C14:0) → 2-Acyl-sn-glycero-3-phosphoglycerol (n-C14:0) + H+ + tetradecanoate (n-C14:0)  (periplasm)
   Genes: pldA

150. Phospholipase A2 (phosphatidylglycerol, n-C14:0) (periplasm), EC 3.1.1.4
   H2O + Phosphatidylglycerol (ditetradecanoyl, n-C14:0) → 1-Acyl-sn-glycero-3-phosphoglycerol (n-C14:0) + H+ + tetradecanoate (n-C14:0)  (periplasm)
   Genes: pldA

151. Lysophospholipase L1 (2-acylglycerophosphoglycerol, n-C14:0) (periplasm), EC 3.1.1.5
   1-Acyl-sn-glycero-3-phosphoglycerol (n-C14:0) + H2O → Glycerophosphoglycerol + H+ + tetradecanoate (n-C14:0)  (periplasm)
   Genes: tesA

152. cardiolipin synthase (periplasmic, n-C14:1)
   cardiolipin (tetratetradec-7-enoyl, n-C14:1) + Glycerol → 2 Phosphatidylglycerol (ditetradec-7-enoyl, n-C14:1)  (periplasm)
   Genes: clsB or clsA

153. cardiolipin synthase (periplasmic, n-C14:1)
   2 Phosphatidylglycerol (ditetradec-7-enoyl, n-C14:1) → cardiolipin (tetratetradec-7-enoyl, n-C14:1) + Glycerol  (periplasm)
   Genes: clsB or clsA

154. cardiolipin hydrolase (periplasm, n-C14:1)
   cardiolipin (tetratetradec-7-enoyl, n-C14:1) + H2O → H+ + 1,2-ditetradec-7-enoyl-sn-glycerol 3-phosphate + Phosphatidylglycerol (ditetradec-7-enoyl, n-C14:1)  (periplasm)

155. Phosphatidate phosphatase (periplasmic, n-C14:1), EC 3.1.3.4
   H2O + 1,2-ditetradec-7-enoyl-sn-glycerol 3-phosphate → 1,2-Diacyl-sn-glycerol (ditetradec-7-enoyl, n-C14:1) + Phosphate  (periplasm)
   Genes: pgpB

156. Phospholipase A1 (phosphatidate, n-C14:1) (periplasm), EC 3.1.1.32
   H2O + 1,2-ditetradec-7-enoyl-sn-glycerol 3-phosphate → 2-tetradec-7-enoyl-sn-glycerol 3-phosphate + tetradecenoate (n-C14:1)  (periplasm)
   Genes: pldA

157. Phospholipase A2 (phosphatidate, n-C14:1) (periplasm), EC 3.1.1.4
   H2O + 1,2-ditetradec-7-enoyl-sn-glycerol 3-phosphate → 1-tetradec-7-enoyl-sn-glycerol 3-phosphate + H+ + tetradecenoate (n-C14:1)  (periplasm)
   Genes: pldA

158. Lysophospholipase L1 (2-acylglycerophosphotidate, n-C14:1) (periplasm), EC 3.1.1.5
   1-tetradec-7-enoyl-sn-glycerol 3-phosphate + H2O → Glycerol 3-phosphate + H+ + tetradecenoate (n-C14:1)  (periplasm)
   Genes: tesA

159. Phospholipase A1 (phosphatidylglycerol, n-C14:1) (periplasm), EC 3.1.1.32
   H2O + Phosphatidylglycerol (ditetradec-7-enoyl, n-C14:1) → 2-Acyl-sn-glycero-3-phosphoglycerol (n-C14:1) + H+ + tetradecenoate (n-C14:1)  (periplasm)
   Genes: pldA

160. Phospholipase A2 (phosphatidylglycerol, n-C14:1) (periplasm), EC 3.1.1.4
   H2O + Phosphatidylglycerol (ditetradec-7-enoyl, n-C14:1) → 1-Acyl-sn-glycero-3-phosphoglycerol (n-C14:1) + H+ + tetradecenoate (n-C14:1)  (periplasm)
   Genes: pldA

161. Lysophospholipase L1 (2-acylglycerophosphoglycerol, n-C14:1) (periplasm), EC 3.1.1.5
   1-Acyl-sn-glycero-3-phosphoglycerol (n-C14:1) + H2O → Glycerophosphoglycerol + H+ + tetradecenoate (n-C14:1)  (periplasm)
   Genes: tesA

162. cardiolipin synthase (periplasmic, n-C16:0)
   cardiolipin (tetrahexadecanoyl, n-C16:0) + Glycerol → 2 Phosphatidylglycerol (dihexadecanoyl, n-C16:0)  (periplasm)
   Genes: clsB or clsA

163. cardiolipin synthase (periplasmic, n-C16:0)
   2 Phosphatidylglycerol (dihexadecanoyl, n-C16:0) → cardiolipin (tetrahexadecanoyl, n-C16:0) + Glycerol  (periplasm)
   Genes: clsB or clsA

164. cardiolipin hydrolase (periplasm, n-C16:0)
   cardiolipin (tetrahexadecanoyl, n-C16:0) + H2O → H+ + 1,2-dihexadecanoyl-sn-glycerol 3-phosphate + Phosphatidylglycerol (dihexadecanoyl, n-C16:0)  (periplasm)

165. Phosphatidate phosphatase (periplasmic, n-C16:0), EC 3.1.3.4
   H2O + 1,2-dihexadecanoyl-sn-glycerol 3-phosphate → 1,2-Diacyl-sn-glycerol (dihexadecanoyl, n-C16:0) + Phosphate  (periplasm)
   Genes: pgpB

166. Phospholipase A1 (phosphatidate, n-C16:0) (periplasm), EC 3.1.1.32
   H2O + 1,2-dihexadecanoyl-sn-glycerol 3-phosphate → 2-hexadecanoyl-sn-glycerol 3-phosphate + Hexadecanoate (n-C16:0)  (periplasm)
   Genes: pldA

167. Phospholipase A2 (phosphatidate, n-C16:0) (periplasm), EC 3.1.1.4
   H2O + 1,2-dihexadecanoyl-sn-glycerol 3-phosphate → 1-hexadecanoyl-sn-glycerol 3-phosphate + H+ + Hexadecanoate (n-C16:0)  (periplasm)
   Genes: pldA

168. Lysophospholipase L1 (2-acylglycerophosphotidate, n-C16:0) (periplasm), EC 3.1.1.5
   1-hexadecanoyl-sn-glycerol 3-phosphate + H2O → Glycerol 3-phosphate + H+ + Hexadecanoate (n-C16:0)  (periplasm)
   Genes: tesA

169. Phospholipase A1 (phosphatidylglycerol, n-C16:0) (periplasm), EC 3.1.1.32
   H2O + Phosphatidylglycerol (dihexadecanoyl, n-C16:0) → 2-Acyl-sn-glycero-3-phosphoglycerol (n-C16:0) + H+ + Hexadecanoate (n-C16:0)  (periplasm)
   Genes: pldA

170. Phospholipase A2 (phosphatidylglycerol, n-C16:0) (periplasm), EC 3.1.1.4
   H2O + Phosphatidylglycerol (dihexadecanoyl, n-C16:0) → 1-Acyl-sn-glycero-3-phosphoglycerol (n-C16:0) + H+ + Hexadecanoate (n-C16:0)  (periplasm)
   Genes: pldA

171. Lysophospholipase L1 (2-acylglycerophosphoglycerol, n-C16:0) (periplasm), EC 3.1.1.5
   1-Acyl-sn-glycero-3-phosphoglycerol (n-C16:0) + H2O → Glycerophosphoglycerol + H+ + Hexadecanoate (n-C16:0)  (periplasm)
   Genes: tesA

172. cardiolipin synthase (periplasmic, n-C16:1)
   cardiolipin (tetrahexadec-9-enoyl, n-C16:1) + Glycerol → 2 Phosphatidylglycerol (dihexadec-9-enoyl, n-C16:1)  (periplasm)
   Genes: clsA or clsB

173. cardiolipin synthase (periplasmic, n-C16:1)
   2 Phosphatidylglycerol (dihexadec-9-enoyl, n-C16:1) → cardiolipin (tetrahexadec-9-enoyl, n-C16:1) + Glycerol  (periplasm)
   Genes: clsA or clsB

174. cardiolipin hydrolase (periplasm, n-C16:1)
   cardiolipin (tetrahexadec-9-enoyl, n-C16:1) + H2O → H+ + 1,2-dihexadec-9-enoyl-sn-glycerol 3-phosphate + Phosphatidylglycerol (dihexadec-9-enoyl, n-C16:1)  (periplasm)

175. Phosphatidate phosphatase (periplasmic, n-C16:1), EC 3.1.3.4
   H2O + 1,2-dihexadec-9-enoyl-sn-glycerol 3-phosphate → 1,2-Diacyl-sn-glycerol (dihexadec-9-enoyl, n-C16:1) + Phosphate  (periplasm)
   Genes: pgpB

176. Phospholipase A1 (phosphatidate, n-C16:1) (periplasm), EC 3.1.1.32
   H2O + 1,2-dihexadec-9-enoyl-sn-glycerol 3-phosphate → 2-hexadec-9-enoyl-sn-glycerol 3-phosphate + Hexadecenoate (n-C16:1)  (periplasm)
   Genes: pldA

177. Phospholipase A2 (phosphatidate, n-C16:1) (periplasm), EC 3.1.1.4
   H2O + 1,2-dihexadec-9-enoyl-sn-glycerol 3-phosphate → 1-hexadec-9-enoyl-sn-glycerol 3-phosphate + H+ + Hexadecenoate (n-C16:1)  (periplasm)
   Genes: pldA

178. Lysophospholipase L1 (2-acylglycerophosphotidate, n-C16:1) (periplasm), EC 3.1.1.5
   1-hexadec-9-enoyl-sn-glycerol 3-phosphate + H2O → Glycerol 3-phosphate + H+ + Hexadecenoate (n-C16:1)  (periplasm)
   Genes: tesA

179. Phospholipase A1 (phosphatidylglycerol, n-C16:1) (periplasm), EC 3.1.1.32
   H2O + Phosphatidylglycerol (dihexadec-9-enoyl, n-C16:1) → 2-Acyl-sn-glycero-3-phosphoglycerol (n-C16:1) + H+ + Hexadecenoate (n-C16:1)  (periplasm)
   Genes: pldA

180. Phospholipase A2 (phosphatidylglycerol, n-C16:1) (periplasm), EC 3.1.1.4
   H2O + Phosphatidylglycerol (dihexadec-9-enoyl, n-C16:1) → 1-Acyl-sn-glycero-3-phosphoglycerol (n-C16:1) + H+ + Hexadecenoate (n-C16:1)  (periplasm)
   Genes: pldA

181. Lysophospholipase L1 (2-acylglycerophosphoglycerol, n-C16:1) (periplasm), EC 3.1.1.5
   1-Acyl-sn-glycero-3-phosphoglycerol (n-C16:1) + H2O → Glycerophosphoglycerol + H+ + Hexadecenoate (n-C16:1)  (periplasm)
   Genes: tesA

182. cardiolipin synthase (periplasmic, n-C18:0)
   cardiolipin (tetraoctadecanoyl, n-C18:0) + Glycerol → 2 Phosphatidylglycerol (dioctadecanoyl, n-C18:0)  (periplasm)
   Genes: clsB or clsA

183. cardiolipin synthase (periplasmic, n-C18:0)
   2 Phosphatidylglycerol (dioctadecanoyl, n-C18:0) → cardiolipin (tetraoctadecanoyl, n-C18:0) + Glycerol  (periplasm)
   Genes: clsB or clsA

184. cardiolipin hydrolase (periplasm, n-C18:0)
   cardiolipin (tetraoctadecanoyl, n-C18:0) + H2O → H+ + 1,2-dioctadecanoyl-sn-glycerol 3-phosphate + Phosphatidylglycerol (dioctadecanoyl, n-C18:0)  (periplasm)

185. Phosphatidate phosphatase (periplasmic, n-C18:0), EC 3.1.3.4
   H2O + 1,2-dioctadecanoyl-sn-glycerol 3-phosphate → 1,2-Diacyl-sn-glycerol (dioctadecanoyl, n-C18:0) + Phosphate  (periplasm)
   Genes: pgpB

186. Phospholipase A1 (phosphatidate, n-C18:0) (periplasm), EC 3.1.1.32
   H2O + 1,2-dioctadecanoyl-sn-glycerol 3-phosphate → 2-octadecanoyl-sn-glycerol 3-phosphate + octadecanoate (n-C18:0)  (periplasm)
   Genes: pldA

187. Phospholipase A2 (phosphatidate, n-C18:0) (periplasm), EC 3.1.1.4
   H2O + 1,2-dioctadecanoyl-sn-glycerol 3-phosphate → 1-octadecanoyl-sn-glycerol 3-phosphate + H+ + octadecanoate (n-C18:0)  (periplasm)
   Genes: pldA

188. Lysophospholipase L1 (2-acylglycerophosphotidate, n-C18:0) (periplasm), EC 3.1.1.5
   1-octadecanoyl-sn-glycerol 3-phosphate + H2O → Glycerol 3-phosphate + H+ + octadecanoate (n-C18:0)  (periplasm)
   Genes: tesA

189. Phospholipase A1 (phosphatidylglycerol, n-C18:0) (periplasm), EC 3.1.1.32
   H2O + Phosphatidylglycerol (dioctadecanoyl, n-C18:0) → 2-Acyl-sn-glycero-3-phosphoglycerol (n-C18:0) + H+ + octadecanoate (n-C18:0)  (periplasm)
   Genes: pldA

190. Phospholipase A2 (phosphatidylglycerol, n-C18:0) (periplasm), EC 3.1.1.4
   H2O + Phosphatidylglycerol (dioctadecanoyl, n-C18:0) → 1-Acyl-sn-glycero-3-phosphoglycerol (n-C18:0) + H+ + octadecanoate (n-C18:0)  (periplasm)
   Genes: pldA

191. Lysophospholipase L1 (2-acylglycerophosphoglycerol, n-C18:0) (periplasm), EC 3.1.1.5
   1-Acyl-sn-glycero-3-phosphoglycerol (n-C18:0) + H2O → Glycerophosphoglycerol + H+ + octadecanoate (n-C18:0)  (periplasm)
   Genes: tesA

192. cardiolipin synthase (periplasmic, n-C18:1)
   cardiolipin (tetraoctadec-11-enoyl, n-C18:1) + Glycerol → 2 Phosphatidylglycerol (dioctadec-11-enoyl, n-C18:1)  (periplasm)
   Genes: clsB or clsA

193. cardiolipin synthase (periplasmic, n-C18:1)
   2 Phosphatidylglycerol (dioctadec-11-enoyl, n-C18:1) → cardiolipin (tetraoctadec-11-enoyl, n-C18:1) + Glycerol  (periplasm)
   Genes: clsB or clsA

194. cardiolipin hydrolase (periplasm, n-C18:1)
   cardiolipin (tetraoctadec-11-enoyl, n-C18:1) + H2O → H+ + 1,2-dioctadec-11-enoyl-sn-glycerol 3-phosphate + Phosphatidylglycerol (dioctadec-11-enoyl, n-C18:1)  (periplasm)

195. Phosphatidate phosphatase (periplasmic, n-C18:1), EC 3.1.3.4
   H2O + 1,2-dioctadec-11-enoyl-sn-glycerol 3-phosphate → 1,2-Diacyl-sn-glycerol (dioctadec-11-enoyl, n-C18:1) + Phosphate  (periplasm)
   Genes: pgpB

196. Phospholipase A1 (phosphatidate, n-C18:1) (periplasm), EC 3.1.1.32
   H2O + 1,2-dioctadec-11-enoyl-sn-glycerol 3-phosphate → 2-octadec-11-enoyl-sn-glycerol 3-phosphate + octadecenoate (n-C18:1)  (periplasm)
   Genes: pldA

197. Phospholipase A2 (phosphatidate, n-C18:1) (periplasm), EC 3.1.1.4
   H2O + 1,2-dioctadec-11-enoyl-sn-glycerol 3-phosphate → 1-octadec-11-enoyl-sn-glycerol 3-phosphate + H+ + octadecenoate (n-C18:1)  (periplasm)
   Genes: pldA

198. Lysophospholipase L1 (2-acylglycerophosphotidate, n-C18:1) (periplasm), EC 3.1.1.5
   1-octadec-11-enoyl-sn-glycerol 3-phosphate + H2O → Glycerol 3-phosphate + H+ + octadecenoate (n-C18:1)  (periplasm)
   Genes: tesA

199. Phospholipase A1 (phosphatidylglycerol, n-C18:1) (periplasm), EC 3.1.1.32
   H2O + Phosphatidylglycerol (dioctadec-11-enoyl, n-C18:1) → 2-Acyl-sn-glycero-3-phosphoglycerol (n-C18:1) + H+ + octadecenoate (n-C18:1)  (periplasm)
   Genes: pldA

200. Phospholipase A2 (phosphatidylglycerol, n-C18:1) (periplasm), EC 3.1.1.4
   H2O + Phosphatidylglycerol (dioctadec-11-enoyl, n-C18:1) → 1-Acyl-sn-glycero-3-phosphoglycerol (n-C18:1) + H+ + octadecenoate (n-C18:1)  (periplasm)
   Genes: pldA

201. Lysophospholipase L1 (2-acylglycerophosphoglycerol, n-C18:1) (periplasm), EC 3.1.1.5
   1-Acyl-sn-glycero-3-phosphoglycerol (n-C18:1) + H2O → Glycerophosphoglycerol + H+ + octadecenoate (n-C18:1)  (periplasm)
   Genes: tesA

202. phosphatidylglycerol phosphate phosphatase (periplasm, n-C14:0), EC 3.1.3.27
   H2O + Phosphatidylglycerophosphate (ditetradecanoyl, n-C14:0) → Phosphatidylglycerol (ditetradecanoyl, n-C14:0) + Phosphate  (periplasm)
   Genes: pgpA or pgpB

203. phosphatidylglycerol phosphate phosphatase (periplasm, n-C14:1), EC 3.1.3.27
   H2O + Phosphatidylglycerophosphate (ditetradec-7-enoyl, n-C14:1) → Phosphatidylglycerol (ditetradec-7-enoyl, n-C14:1) + Phosphate  (periplasm)
   Genes: pgpA or pgpB

204. phosphatidylglycerol phosphate phosphatase (periplasm, n-C16:0), EC 3.1.3.27
   H2O + Phosphatidylglycerophosphate (dihexadecanoyl, n-C16:0) → Phosphatidylglycerol (dihexadecanoyl, n-C16:0) + Phosphate  (periplasm)
   Genes: pgpA or pgpB

205. phosphatidylglycerol phosphate phosphatase (periplasm, n-C16:1), EC 3.1.3.27
   H2O + Phosphatidylglycerophosphate (dihexadec-9-enoyl, n-C16:1) → Phosphatidylglycerol (dihexadec-9-enoyl, n-C16:1) + Phosphate  (periplasm)
   Genes: pgpA or pgpB

206. phosphatidylglycerol phosphate phosphatase (periplasm, n-C18:0), EC 3.1.3.27
   H2O + Phosphatidylglycerophosphate (dioctadecanoyl, n-C18:0) → Phosphatidylglycerol (dioctadecanoyl, n-C18:0) + Phosphate  (periplasm)
   Genes: pgpA or pgpB

207. phosphatidylglycerol phosphate phosphatase (periplasm, n-C18:1), EC 3.1.3.27
   H2O + Phosphatidylglycerophosphate (dioctadec-11-enoyl, n-C18:1) → Phosphatidylglycerol (dioctadec-11-enoyl, n-C18:1) + Phosphate  (periplasm)
   Genes: pgpA or pgpB

208. Phospholipase A1 (phosphatidylethanolamine, n-C12:0) (periplasm), EC 3.1.1.32
   H2O + phosphatidylethanolamine (didodecanoyl, n-C12:0) → 2-Acyl-sn-glycero-3-phosphoethanolamine (n-C12:0) + Dodecanoate (n-C12:0) + H+  (periplasm)
   Genes: pldA

209. Phospholipase A1 (phosphatidylethanolamine, n-C14:0) (periplasm), EC 3.1.1.32
   H2O + phosphatidylethanolamine (ditetradecanoyl, n-C14:0) → 2-Acyl-sn-glycero-3-phosphoethanolamine (n-C14:0) + H+ + tetradecanoate (n-C14:0)  (periplasm)
   Genes: pldA

210. Phospholipase A1 (phosphatidylethanolamine, n-C14:1) (periplasm), EC 3.1.1.32
   H2O + phosphatidylethanolamine (ditetradec-7-enoyl, n-C14:1) → 2-Acyl-sn-glycero-3-phosphoethanolamine (n-C14:1) + H+ + tetradecenoate (n-C14:1)  (periplasm)
   Genes: pldA

211. Phospholipase A1 (phosphatidylethanolamine, n-C16:0) (periplasm), EC 3.1.1.32
   H2O + phosphatidylethanolamine (dihexadecanoyl, n-C16:0) → 2-Acyl-sn-glycero-3-phosphoethanolamine (n-C16:0) + H+ + Hexadecanoate (n-C16:0)  (periplasm)
   Genes: pldA

212. Phospholipase A1 (phosphatidylethanolamine, n-C16:1) (periplasm), EC 3.1.1.32
   H2O + phosphatidylethanolamine (dihexadec-9enoyl, n-C16:1) → 2-Acyl-sn-glycero-3-phosphoethanolamine (n-C16:1) + H+ + Hexadecenoate (n-C16:1)  (periplasm)
   Genes: pldA

213. Phospholipase A1 (phosphatidylethanolamine, n-C18:0) (periplasm), EC 3.1.1.32
   H2O + phosphatidylethanolamine (dioctadecanoyl, n-C18:0) → 2-Acyl-sn-glycero-3-phosphoethanolamine (n-C18:0) + H+ + octadecanoate (n-C18:0)  (periplasm)
   Genes: pldA

214. Phospholipase A1 (phosphatidylethanolamine, n-C18:1) (periplasm), EC 3.1.1.32
   H2O + phosphatidylethanolamine (dioctadec-11-enoyl, n-C18:1) → 2-Acyl-sn-glycero-3-phosphoethanolamine (n-C18:1) + H+ + octadecenoate (n-C18:1)  (periplasm)
   Genes: pldA

215. Phospholipase A2 (phosphatidylethanolamine, n-C12:0) (periplasm), EC 3.1.1.4
   H2O + phosphatidylethanolamine (didodecanoyl, n-C12:0) → 1-Acyl-sn-glycero-3-phosphoethanolamine (n-C12:0) + Dodecanoate (n-C12:0) + H+  (periplasm)
   Genes: pldA

216. Lysophospholipase L1 (2-acylglycerophosphoethanolamine, n-C12:0) (periplasm), EC 3.1.1.5
   1-Acyl-sn-glycero-3-phosphoethanolamine (n-C12:0) + H2O → Dodecanoate (n-C12:0) + sn-Glycero-3-phosphoethanolamine + H+  (periplasm)
   Genes: tesA

217. Glycerophosphodiester phosphodiesterase (Glycerophosphoethanolamine), EC 3.1.4.46
   sn-Glycero-3-phosphoethanolamine + H2O → Ethanolamine + Glycerol 3-phosphate + H+  (periplasm)
   Genes: glpQ

218. Phospholipase A2 (phosphatidylethanolamine, n-C14:0) (periplasm), EC 3.1.1.4
   H2O + phosphatidylethanolamine (ditetradecanoyl, n-C14:0) → 1-Acyl-sn-glycero-3-phosphoethanolamine (n-C14:0) + H+ + tetradecanoate (n-C14:0)  (periplasm)
   Genes: pldA

219. Lysophospholipase L1 (2-acylglycerophosphoethanolamine, n-C14:0) (periplasm), EC 3.1.1.5
   1-Acyl-sn-glycero-3-phosphoethanolamine (n-C14:0) + H2O → sn-Glycero-3-phosphoethanolamine + H+ + tetradecanoate (n-C14:0)  (periplasm)
   Genes: tesA

220. Phospholipase A2 (phosphatidylethanolamine, n-C14:1) (periplasm), EC 3.1.1.4
   H2O + phosphatidylethanolamine (ditetradec-7-enoyl, n-C14:1) → 1-Acyl-sn-glycero-3-phosphoethanolamine (n-C14:1) + H+ + tetradecenoate (n-C14:1)  (periplasm)
   Genes: pldA

221. Lysophospholipase L1 (2-acylglycerophosphoethanolamine, n-C14:1) (periplasm), EC 3.1.1.5
   1-Acyl-sn-glycero-3-phosphoethanolamine (n-C14:1) + H2O → sn-Glycero-3-phosphoethanolamine + H+ + tetradecenoate (n-C14:1)  (periplasm)
   Genes: tesA

222. Phospholipase A2 (phosphatidylethanolamine, n-C16:0) (periplasm), EC 3.1.1.4
   H2O + phosphatidylethanolamine (dihexadecanoyl, n-C16:0) → 1-Acyl-sn-glycero-3-phosphoethanolamine (n-C16:0) + H+ + Hexadecanoate (n-C16:0)  (periplasm)
   Genes: pldA

223. Lysophospholipase L1 (2-acylglycerophosphoethanolamine, n-C16:0) (periplasm), EC 3.1.1.5
   1-Acyl-sn-glycero-3-phosphoethanolamine (n-C16:0) + H2O → sn-Glycero-3-phosphoethanolamine + H+ + Hexadecanoate (n-C16:0)  (periplasm)
   Genes: tesA

224. Phospholipase A2 (phosphatidylethanolamine, n-C16:1) (periplasm), EC 3.1.1.4
   H2O + phosphatidylethanolamine (dihexadec-9enoyl, n-C16:1) → 1-Acyl-sn-glycero-3-phosphoethanolamine (n-C16:1) + H+ + Hexadecenoate (n-C16:1)  (periplasm)
   Genes: pldA

225. Lysophospholipase L1 (2-acylglycerophosphoethanolamine, n-C16:1) (periplasm), EC 3.1.1.5
   1-Acyl-sn-glycero-3-phosphoethanolamine (n-C16:1) + H2O → sn-Glycero-3-phosphoethanolamine + H+ + Hexadecenoate (n-C16:1)  (periplasm)
   Genes: tesA

226. Phospholipase A2 (phosphatidylethanolamine, n-C18:0) (periplasm), EC 3.1.1.4
   H2O + phosphatidylethanolamine (dioctadecanoyl, n-C18:0) → 1-Acyl-sn-glycero-3-phosphoethanolamine (n-C18:0) + H+ + octadecanoate (n-C18:0)  (periplasm)
   Genes: pldA

227. Lysophospholipase L1 (2-acylglycerophosphoethanolamine, n-C18:0) (periplasm), EC 3.1.1.5
   1-Acyl-sn-glycero-3-phosphoethanolamine (n-C18:0) + H2O → sn-Glycero-3-phosphoethanolamine + H+ + octadecanoate (n-C18:0)  (periplasm)
   Genes: tesA

228. Phospholipase A2 (phosphatidylethanolamine, n-C18:1) (periplasm), EC 3.1.1.4
   H2O + phosphatidylethanolamine (dioctadec-11-enoyl, n-C18:1) → 1-Acyl-sn-glycero-3-phosphoethanolamine (n-C18:1) + H+ + octadecenoate (n-C18:1)  (periplasm)
   Genes: pldA

229. Lysophospholipase L1 (2-acylglycerophosphoethanolamine, n-C18:1) (periplasm), EC 3.1.1.5
   1-Acyl-sn-glycero-3-phosphoethanolamine (n-C18:1) + H2O → sn-Glycero-3-phosphoethanolamine + H+ + octadecenoate (n-C18:1)  (periplasm)
   Genes: tesA